Lreu_LR11 (Lactobacillus_reuteri_MM41A_GEM): Citric Acid Cycle
Organism: Limosilactobacillus reuteri
9 reactions and 23 genes.
The model file names no subsystems; reactions are grouped by the subsystem or pathway that their identifiers have in BiGG, VMH, KEGG or MetaCyc, so a group may be only a fragment of its pathway.

reaction | equation | compartment | EC | gene rule | PMID
CITL: Citrate lyase | Citrate → Acetate + Oxaloacetate | cytosol | 4.1.3.6 | (b0614_missing and DKZ30_07610 and b0617_missing and DKZ30_07615) or (DKZ30_07605 and DKZ30_07625 and DKZ30_07620 and DKZ30_07615 and DKZ30_07610 and lp_1114_missing) | -
MDH: malate dehydrogenase | L-Malate + NAD+ ⇌ H+ + NADH + Oxaloacetate | cytosol | 1.1.1.299, 1.1.1.37 | DKZ30_01940 | -
ICDHyr: isocitrate dehydrogenase (NADP) | Isocitrate + NADP+ ⇌ 2-Oxoglutarate + CO2 + NADPH | cytosol | 1.1.1.42 | DKZ30_01105 | -
AKGDH: 2-Oxogluterate dehydrogenase | 2-Oxoglutarate + CoA + NAD+ → CO2 + NADH + Succinyl-CoA | cytosol | 1.2.1.52, 1.2.4.2, 1.8.1.4, 2.3.1.61 | DKZ30_01250 and b0727_missing and b0726_missing | -
FRD: fumarate reductase | Fumarate + Menaquinol 7 → Menaquinone 7 + Succinate | cytosol | 1.3.5.1 | DKZ30_07650 and DKZ30_10525 and DKZ30_06445 and DKZ30_10530 | -
SUCD1: Succinate dehydrogenase | FAD + Succinate ⇌ FADH2 + Fumarate | cytosol | 1.3.5.1 | DKZ30_10530 | -
FRD2: Fumarate reductase | Fumarate + Menaquinol 8 → Menaquinone 8 + Succinate | cytosol | - | b4153_missing and b4152_missing and b4151_missing and DKZ30_07650 | -
FRD3: Fumarate reductase | 2-Demethylmenaquinol 8 + Fumarate → 2-Demethylmenaquinone 8 + Succinate | cytosol | 1.3.99.1 | b4153_missing and b4152_missing and b4151_missing and DKZ30_07650 | -
FUM: Fumarase | Fumarate + H2O ⇌ L-Malate | cytosol | 4.2.1.2 | b4122_missing or b1612_missing or DKZ30_07655 | -

Genes: DKZ30_01250, b0727_missing, b0726_missing, b0614_missing, DKZ30_07610, b0617_missing, DKZ30_07615, DKZ30_07605, DKZ30_07625, DKZ30_07620, lp_1114_missing, DKZ30_07650, DKZ30_10525, DKZ30_06445, DKZ30_10530, b4153_missing, b4152_missing, b4151_missing, b4122_missing, b1612_missing, DKZ30_07655, DKZ30_01105, DKZ30_01940